# Carbon fixation pathways in prokaryotes - Clostridium felsineum DSM 793
KEGG pathway caun00720
Organism: Clostridium felsineum DSM 793 (Prokaryotes > Bacteria > Clostridia > Clostridium)
The steps and any description are KEGG's general ones. This genome's genes are matched to them by orthology.
Class: Metabolism > Energy metabolism

Carbon fixation is an important pathway for autotrophs living in various environments. Plants and cyanobacteria fix CO2 as organic compounds using solar energy mainly by the reductive pentose phosphate cycle (also called Calvin cycle, Calvin-Benson cycle, or Calvin-Benson-Bassham cycle). There are, at least, five additional carbon fixation pathways known to exist in autotrophic bacteria and archaea, which differ in reducing compounds, energy source, and oxygen sensitivity of enzymes. (i) The reductive citric acid cycle (Arnon-Buchanan cycle) is found in microaerophiles and anaerobes, such as green sulfur bacteria. In one complete turn of this cycle, four molecules of CO2 are fixed by the enzymes that are sensitive to oxygen, resulting in the production of one molecule of oxaloacetate, which is itself an intermediate of the cycle. (ii) The reductive acetyl-CoA pathway (Wood-Ljungdahl pathway) is found in strictly anaerobic bacteria and archaea (Proteobacteria, Planctomycetes, Spirochaetes, and Euryarchaeota), some of which are methane-forming. A bifunctional enzyme, carbon monoxide dehydrogenase/acetyl-CoA synthase, catalyzes the reactions from CO2 to CO and from CO2 to a methyl group, and then to generate acetyl-CoA. (iii) The 3-hydroxypropionate bicycle is found in some green non-sulphur bacteria of the family Chloroflexaceae. In one complete turn of this bicycle, three molecules of bicarbonate are converted into one molecule of pyruvate. In addition, this bicycle provides the secondary benefit of useful intermediates for biosynthesis: acetyl-CoA, glyoxylate, and succinyl-CoA. (iv) The hydroxypropionate-hydroxybutyrate cycle is found in aerobic Crenarchaeota, Acidianus, Metallosphaera, and Sulfolobales. Some of the intermediates and the carboxylation reactions are the same as in the 3-hydroxypropionate bicycle. One complete turn of this cycle generates two molecules of acetyl-CoA, one of which is reutilized in the the cycle and the other is removed for cell material biosynthesis. (v) The dicarboxylate-hydroxybutyrate cycle was named after its intermediates: succinate (a kind of dicarboxylate) and hydroxybutyrate. This cycle has been found only in Ignicoccus hospitals, a strictly anaerobic hyperthermophilic archaea. Recent genome study suggests that this cycle may exist in Desulfurococcales (to which Ignicoccus belongs) and Thermoproteales (a taxon close to the origin of archaea). The first half of the cycle, from acetyl-CoA to succinate-CoA, corresponds to the reductive citric acid cycle and the latter half of the cycle, from succinate-CoA to two molecules of acetyl-CoA, corresponds to the hydroxypropionate-hydroxybutyrate cycle.

Phosphate acetyltransferase-acetate kinase pathway, acetyl-CoA => acetate (module M00579, complete in this genome):
1. Acetyl-CoA <=> Acetyl phosphate. Acetyl-CoA + Orthophosphate <=> CoA + Acetyl phosphate (R00230, EC 2.3.1.8). Catalysed by phosphate acetyltransferase: pta_1 (CLAUR_007820).
2. Acetyl phosphate <=> Acetate. ATP + Acetate <=> ADP + Acetyl phosphate (R00315, EC 2.7.2.1). Catalysed by acetate kinase: ackA (CLAUR_007810).

Reductive citrate cycle (Arnon-Buchanan cycle) (module M00173, partly present):
1. Acetyl-CoA => Pyruvate. 2 Reduced ferredoxin + Acetyl-CoA + CO2 + 2 H+ <=> 2 Oxidized ferredoxin + Pyruvate + CoA (R01196, EC 1.2.7.1, 1.2.7.11). Catalysed by 2-oxoglutarate/2-oxoacid ferredoxin oxidoreductase subunit alpha: korA (CLAUR_036470); 2-oxoglutarate/2-oxoacid ferredoxin oxidoreductase subunit beta: CLAUR_036480; pyruvate-ferredoxin/flavodoxin oxidoreductase: CLAUR_009890, CLAUR_044690. Alternatively: Pyruvate + CoA + Oxidized flavodoxin <=> Acetyl-CoA + CO2 + Reduced flavodoxin (R10866, EC 1.2.8.1). Catalysed by pyruvate-ferredoxin/flavodoxin oxidoreductase: CLAUR_009890, CLAUR_044690.
2. Pyruvate => Phosphoenolpyruvate. ATP + Pyruvate + H2O <=> AMP + Phosphoenolpyruvate + Orthophosphate (R00199, EC 2.7.9.2). Catalysed by pyruvate, water dikinase: CLAUR_015490, CLAUR_015530.
3. Phosphoenolpyruvate => Oxaloacetate. Reaction R00345. No gene is listed for this step.
- Alternative to steps 2-3: Pyruvate => Oxaloacetate. ATP + Pyruvate + HCO3- <=> ADP + Orthophosphate + Oxaloacetate (R00344, EC 6.4.1.1). Catalysed by pyruvate carboxylase: pycA (CLAUR_042360).
4. Oxaloacetate => (S)-Malate. Reaction R00342. No gene is listed for this step.
5. (S)-Malate <=> Fumarate. (S)-Malate <=> Fumarate + H2O (R01082, EC 4.2.1.2). Catalysed by fumarate hydratase subunit alpha: ttdA (CLAUR_035780); fumarate hydratase subunit beta: fumB (CLAUR_035790).
6. Fumarate <=> Succinate. Quinone + Succinate <=> Hydroquinone + Fumarate (R02164, EC 1.3.5.1). Catalysed by succinate dehydrogenase flavoprotein subunit: frdA (CLAUR_016420); succinate dehydrogenase iron-sulfur subunit: frdB (CLAUR_016430).
7. Succinate => Succinyl-CoA. Reaction R00405. No gene is listed for this step.
8. Succinyl-CoA => 2-Oxoglutarate. 2 Reduced ferredoxin + Succinyl-CoA + CO2 + 2 H+ <=> 2 Oxidized ferredoxin + 2-Oxoglutarate + CoA (R01197, EC 1.2.7.11, 1.2.7.3). Catalysed by 2-oxoglutarate/2-oxoacid ferredoxin oxidoreductase subunit alpha: korA; 2-oxoglutarate/2-oxoacid ferredoxin oxidoreductase subunit beta: CLAUR_036480; 2-oxoglutarate ferredoxin oxidoreductase subunit gamma: padE (CLAUR_036490).
9. 2-Oxoglutarate => Isocitrate. Reaction R00267. No gene is listed for this step.
10. Isocitrate => cis-Aconitate. Isocitrate <=> cis-Aconitate + H2O (R01900, EC 4.2.1.3). Catalysed by aconitate hydratase: leuC (CLAUR_013850).
11. cis-Aconitate => Citrate. Citrate <=> cis-Aconitate + H2O (R01325, EC 4.2.1.3). Catalysed by aconitate hydratase: leuC.
12. Citrate => (3S)-Citryl-CoA. Reaction R01322. No gene is listed for this step.
13. (3S)-Citryl-CoA => Oxaloacetate + Acetyl-CoA. Reaction R00354. No gene is listed for this step.

Further reactions:
- Acetyl-CoA => Malonyl-CoA. ATP + Acetyl-CoA + HCO3- <=> ADP + Orthophosphate + Malonyl-CoA (R00742, EC 6.4.1.2). Catalysed by acetyl-CoA carboxylase, biotin carboxylase subunit: cfiB (CLAUR_001780), accC (CLAUR_030360); acetyl-CoA carboxylase carboxyl transferase subunit alpha: accA_1 (CLAUR_001800), accA_2 (CLAUR_030380); acetyl-CoA carboxylase carboxyl transferase subunit beta: accD_1 (CLAUR_001810), accD_2 (CLAUR_030370); acetyl-CoA carboxylase biotin carboxyl carrier protein: accB_1 (CLAUR_001790), accB_2 (CLAUR_030340).
- Acetoacetyl-CoA => Acetyl-CoA. 2 Acetyl-CoA <=> CoA + Acetoacetyl-CoA (R00238, EC 2.3.1.9). Catalysed by acetyl-CoA C-acetyltransferase: thlA (CLAUR_038020).
- CO2 => CO. CO + H2O + 2 Oxidized ferredoxin <=> CO2 + 2 Reduced ferredoxin + 2 H+ (R07157, EC 1.2.7.4). Catalysed by anaerobic carbon-monoxide dehydrogenase catalytic subunit: cooS2 (CLAUR_020030), cooS1 (CLAUR_026960).
- Formate + Tetrahydrofolate => 10-Formyltetrahydrofolate. Tetrahydrofolate + Formate + ATP <=> ADP + Orthophosphate + 10-Formyltetrahydrofolate (R00943, EC 6.3.4.3). Catalysed by formate--tetrahydrofolate ligase: fhs (CLAUR_034450).
- 10-Formyltetrahydrofolate => 5,10-Methenyltetrahydrofolate. 5,10-Methenyltetrahydrofolate + H2O <=> 10-Formyltetrahydrofolate + H+ (R01655, EC 3.5.4.9). Catalysed by methylenetetrahydrofolate dehydrogenase (NADP+) / methenyltetrahydrofolate cyclohydrolase: folD (CLAUR_005530); methenyltetrahydrofolate cyclohydrolase: fchA (CLAUR_001520).
- 5,10-Methenyltetrahydrofolate => 5,10-Methylenetetrahydrofolate. 5,10-Methylenetetrahydrofolate + NADP+ <=> 5,10-Methenyltetrahydrofolate + NADPH (R01220, EC 1.5.1.5). Catalysed by methylenetetrahydrofolate dehydrogenase (NADP+) / methenyltetrahydrofolate cyclohydrolase: folD.

Modules complete in this genome:
- Phosphate acetyltransferase-acetate kinase pathway, acetyl-CoA => acetate (M00579)
